Path2Models BMID000000140918: Retinol metabolism
Organism: Symbiobacterium thermophilum (strain T / IAM 14863)
3 reactions and 2 genes.
The model assigns no subsystems; reactions are grouped by the KEGG pathway of their KEGG reaction, so a group may be only a fragment of its pathway. Arrows are two-way because the pipeline did not curate directions.

1. retinol:NAD+ oxidoreductase (MNXR4592_i), EC 1.1.1.1, 1.1.1.105
   H(+) + NADH(2-) + retinal <-> all-trans-retinol + NAD(+)  (intracellular)
   Genes: STH2049

2. retinol: NADP+ oxidoreductase (MNXR4593_i), EC 1.1.1.-, 1.1.1.105, 1.1.1.300
   H(+) + retinal + NADPH <-> all-trans-retinol + NADP(+)  (intracellular)
   Genes: STH2049

3. retinyl-palmitate palmitohydrolase (MNXR6164_i), EC 3.1.1.-, 3.1.1.1, 3.1.1.13, 3.1.1.21, 3.1.1.3, 3.1.1.64
   H2O + all-trans-retinyl palmitate <-> H(+) + palmitate + all-trans-retinol  (intracellular)
   Genes: MetaCyc_GJMM_1972_MONOMER

Genes: STH2049, MetaCyc_GJMM_1972_MONOMER